Shigella flexneri 2002017_GCF_000022245.1.seed (wupeng1998/PEAR): Galactose metabolism
Organism: Shigella flexneri 2002017
17 reactions and 17 genes.
The model file names no subsystems; reactions are grouped by the subsystem or pathway that their identifiers have in BiGG, VMH, KEGG or MetaCyc, so a group may be only a fragment of its pathway.

reaction | equation | compartment | EC | gene rule | PMID
rxn00214_c0: UDPglucose 4-epimerase | UDP-glucose <-> UDP-galactose | cytosol | 5.1.3.2 | WP_001265430.1 | -
rxn00701_c0: UDPglucose:alpha-D-galactose-1-phosphate uridylyltransferase | UDP-glucose + D-Galactose 1-phosphate <-> UDP-galactose + Glucose-1-phosphate | cytosol | 2.7.7.12 | WP_000191505.1 | -
rxn02429_c0: ATP:2-dehydro-3-deoxy-galactonokinase | ATP + 2-Dehydro-3-deoxy-D-galactonate -> ADP + H+ + 2-Dehydro-3-deoxy-D-galactonate 6-phosphate | cytosol | 2.7.1.178, 2.7.1.58 | WP_000127104.1 | -
rxn00783_c0: 2-dehydro-3-deoxy-D-galactonate-6-phosphate D-glyceraldehyde-3-phosphate-lyase (pyruvate-forming) | 2-Dehydro-3-deoxy-D-galactonate 6-phosphate <-> Pyruvate + Glyceraldehyde3-phosphate | cytosol | 4.1.2.21, 4.1.2.55 | WP_001198719.1 | -
rxn00787_c0: D-tagatose 1,6-bisphosphate D-glyceraldehyde-3-phosphate-lyase (glycerone-phosphate-forming) | D-Tagatose 1,6-biphosphate <-> Glycerone-phosphate + Glyceraldehyde3-phosphate | cytosol | 4.1.2.40 | WP_000681907.1 or WP_005049088.1 | -
rxn06934_c0: Protein-N(pai)-phosphohistidine:sugar N(pai)-phosphotransferase | Dulcose + Protein N-pros-phosphohistidine <-> Galactitol 1-phosphate + Protein histidine | cytosol | 2.7.1.69 | WP_000823288.1 or WP_000182919.1 or WP_000490711.1 | -
rxn03856_c0: Galactitol-1-phosphate:NAD oxidoreductase | NAD + Galactitol 1-phosphate <-> NADH + H+ + D-Tagatose 6-phosphate | cytosol | 1.1.1.-, 1.1.1.251 | WP_000844251.1 | -
rxn02314_c0: ATP:D-tagatose-6-phosphate 1-phosphotransferase | ATP + D-Tagatose 6-phosphate -> ADP + H+ + D-Tagatose 1,6-biphosphate | cytosol | 2.7.1.11, 2.7.1.144, 2.7.1.56 | WP_000591795.1 or WP_000251735.1 | -
rxn11877_c0: rxn11877 | H2O + D-Galactosamine 6-phosphate <-> NH3 + H+ + D-Tagatose 6-phosphate | cytosol | 5.3.1.- | WP_001307409.1 | -
rxn03504_c0: N-Acetyl-D-galactosamine 6-phosphate amidohydrolase | H2O + N-Acetyl-D-galactosamine 6-phosphate <-> Acetate + D-Galactosamine 6-phosphate | cytosol | 3.5.1.25 | WP_000271152.1 | -
rxn02596_c0: a-galactosidase (stachyose) | H2O + Stachyose -> Galactose + Melitose | cytosol | 3.2.1.22 | WP_000986606.1 | -
rxn00817_c0: melibiose galactohydrolase | H2O + Melibiose <-> D-Glucose + Galactose | cytosol | 3.2.1.22 | WP_000986606.1 | -
rxn00808_c0: ATP:D-galactose 1-phosphotransferase | ATP + Galactose -> ADP + H+ + D-Galactose 1-phosphate | cytosol | 2.7.1.6 | WP_000053437.1 | -
rxn00355_c0: UTP:alpha-D-galactose-1-phosphate uridylyltransferase | UTP + D-Galactose 1-phosphate -> PPi + UDP-galactose | cytosol | 2.7.7.10 | WP_000191505.1 | -
rxn00818_c0: Raffinose galactohydrolase | H2O + Melitose -> Sucrose + Galactose | cytosol | 3.2.1.22 | WP_000986606.1 | -
rxn00575_c0: sucrose glucohydrolase | H2O + Sucrose -> D-Glucose + D-Fructose | cytosol | 3.2.1.10, 3.2.1.20, 3.2.1.48 | WP_000194508.1 | -
rxn03838_c0: rxn03838 | H2O + Manninotriose -> Galactose + Melibiose | cytosol | 3.2.1.22 | WP_000986606.1 | -